One subsystem of AGORA2 Cutibacterium acnes HL097PA1, a genome-scale metabolic model of Cutibacterium acnes HL097PA1, version 2.01: 67 reactions and 43 genes.

1. 2,3-Cyclic UMP 3-nucleotidohydrolase, EC 3.1.4.16
   2,3-cyclic UMP(1-) + H2O -> 3-UMP(2-) + H+  (cytosol)
   Genes: HMPREF9344_RS04780

2. 2,3-Cyclic CMP 3-nucleotidohydrolase, EC 3.1.4.16
   2,3-Cyclic CMP + H2O -> 3-cmp + H+  (cytosol)
   Genes: HMPREF9344_RS04780

3. 2,3-Cyclic AMP 3-nucleotidohydrolase, EC 3.1.4.16
   2,3-Cyclic AMP + H2O -> 3-AMP(2-) + H+  (cytosol)
   Genes: HMPREF9344_RS04780

4. 2,3-Cyclic GMP 3-nucleotidohydrolase, EC 3.1.4.16
   2,3-Cyclic GMP + H2O -> 3-GMP + H+  (cytosol)
   Genes: HMPREF9344_RS04780

5. Adenylate Kinase, EC 2.7.4.3
   AMP + ATP <-> 2 ADP  (cytosol)
   Genes: 765064.3.1410_17.peg

6. Adentylate Kinase (GTP), EC 2.7.4.10, 2.7.4.4
   AMP + GTP <-> ADP + GDP  (cytosol)
   Genes: 765064.3.1410_17.peg

7. Adenylate Cyclase, EC 4.6.1.1
   ATP -> 3,5-cyclic AMP(1-) + Diphosphate  (cytosol)
   Genes: HMPREF9344_RS08355 or HMPREF9344_RS08355

8. Adenosine Kinase, EC 2.7.1.20, 2.7.1.74
   Adenosine + ATP -> ADP + AMP + H+  (cytosol)
   Genes: WP_002519108.1 or HMPREF9344_RS02735

9. ADPribose Diphosphatase, EC 3.6.1.13
   ADPribose + H2O -> AMP + 2 H+ + alpha-D-Ribose 5-phosphate  (cytosol)
   Genes: WP_002516495.1 or HMPREF9344_RS00060

10. Adenylosuccinate Synthase, EC 6.3.4.4
   L-aspartate + GTP + IMP -> N6-(1,2-Dicarboxyethyl)-AMP + GDP + 2 H+ + phosphate  (cytosol)
   Genes: 765064.3.10.peg

11. 3, 5-Bisphosphate Nucleotidase, EC 3.1.3.7, 3.1.3.97
   H2O + adenosine 3,5-bismonophosphate(4-) -> AMP + phosphate  (cytosol)

12. ATPcytidine 5-Phosphotransferase, EC 2.7.1.213, 2.7.1.48
   ATP + Cytidine -> ADP + CMP + H+  (cytosol)
   Genes: WP_032505592.1

13. cytidine kinase (GTP), EC 2.7.1.213, 2.7.1.48
   Cytidine + GTP -> CMP + GDP + H+  (cytosol)
   Genes: WP_032505592.1

14. Cytidylate Kinase (CMP), EC 2.7.4.14, 2.7.4.25
   ATP + CMP <-> ADP + CDP  (cytosol)
   Genes: WP_002516760.1 or HMPREF9344_RS00825

15. adenylate kinase (CTP)
   AMP + CTP <-> ADP + CDP  (cytosol)
   Genes: 765064.3.1410_17.peg

16. Nucleoside-Diphosphate Kinase (ATP:CDP), EC 2.7.4.6
   ATP + CDP <-> ADP + CTP  (cytosol)
   Genes: HMPREF9344_RS02595 or WP_002523789.1

17. ribonucleoside-triphosphate reductase (CTP), EC 1.17.4.2
   CTP + Reduced thioredoxin -> dCTP + H2O + Oxidized thioredoxin  (cytosol)
   Genes: HMPREF9344_RS10415

18. adenylate kinase (dCTP)
   AMP + dCTP <-> ADP + dCDP  (cytosol)
   Genes: 765064.3.1410_17.peg

19. Cytidylate Kinase (dCMP), EC 2.7.4.13, 2.7.4.14, 2.7.4.25
   ATP + dCMP <-> ADP + dCDP  (cytosol)
   Genes: HMPREF9344_RS00825 or WP_002516760.1

20. Nucleoside-Diphosphate Kinase (ATP:dCDP), EC 2.7.4.6
   ATP + dCDP <-> ADP + dCTP  (cytosol)
   Genes: HMPREF9344_RS02595 or WP_002523789.1

21. Ribonucleoside-Diphosphate Reductase (CDP), EC 1.17.4.1
   CDP + Reduced thioredoxin -> dCDP + H2O + Oxidized thioredoxin  (cytosol)
   Genes: HMPREF9344_RS10500 or HMPREF9344_RS10505

22. Deoxyadenosine Deaminase, EC 3.5.4.4
   2-deoxyadenosine + H2O + H+ -> Deoxyinosine + Ammonium  (cytosol)
   Genes: HMPREF9344_RS03845 or WP_002523602.1

23. Deoxyguanylate Kinase (dGMP:ATP), EC 2.7.4.12, 2.7.4.13, 2.7.4.8
   ATP + dGMP <-> ADP + dGDP  (cytosol)
   Genes: (HMPREF9344_RS00920 or WP_002524039.1) or (WP_002524039.1 or HMPREF9344_RS00920)

24. adenylate kinase (dGTP)
   AMP + dGTP <-> ADP + dGDP  (cytosol)
   Genes: 765064.3.1410_17.peg

25. Nucleoside-Diphosphate Kinase (ATP:dGDP), EC 2.7.4.6
   ATP + dGDP <-> ADP + dGTP  (cytosol)
   Genes: HMPREF9344_RS02595 or WP_002523789.1

26. Nucleoside triphosphate tripolyhydrolase, EC 3.1.5.1
   dGTP + H2O -> Deoxyguanosine + triphosphate(5-)  (cytosol)
   Genes: WP_002520457.1

27. adenylate kinase (Inorganic triphosphate), EC 2.7.4.3
   AMP + triphosphate(5-) <-> ADP + Diphosphate  (cytosol)
   Genes: WP_002517589.1 or HMPREF9344_RS04620

28. Deoxyuridine Kinase (ATP:Deoxyuridine), EC 2.7.1.145, 2.7.1.21
   ATP + Deoxyuridine -> ADP + dUMP + H+  (cytosol)
   Genes: WP_002523949.1 or HMPREF9344_RS01620

29. Thymidylate Synthase, EC 2.1.1.45
   dUMP + 5,10-Methylenetetrahydrofolate -> 7,8-Dihydrofolate + dTMP  (cytosol)
   Genes: 765064.3.1574_20.peg

30. DTMP Kinase, EC 2.7.4.12, 2.7.4.13, 2.7.4.9
   ATP + dTMP -> ADP + dTDP  (cytosol)
   Genes: HMPREF9344_RS08135 or WP_002522978.1

31. adenylate kinase (dTTP)
   AMP + dTTP <-> ADP + dTDP  (cytosol)
   Genes: 765064.3.1410_17.peg

32. Nucleoside-Diphosphate Kinase (ATP:dTDP), EC 2.7.4.6
   ATP + dTDP <-> ADP + dTTP  (cytosol)
   Genes: HMPREF9344_RS02595 or WP_002523789.1

33. ATP:dUMP Phosphotransferase, EC 3.2.1.18
   ATP + dUMP <-> ADP + dUDP  (cytosol)
   Genes: (HMPREF9344_RS00920 or WP_002524039.1) or WP_002522978.1

34. adenylate kinase (dUTP)
   AMP + dUTP <-> ADP + dUDP  (cytosol)
   Genes: 765064.3.1410_17.peg

35. Nucleoside-Diphosphate Kinase (ATP:dUDP), EC 2.7.4.6
   ATP + dUDP <-> ADP + dUTP  (cytosol)
   Genes: HMPREF9344_RS02595 or WP_002523789.1

36. Deoxyuridine Phosphorylase, EC 2.4.2.1, 2.4.2.2, 2.4.2.3, 2.4.2.4
   Deoxyuridine + phosphate <-> 2-Deoxy-D-ribose 1-phosphate + uracil  (cytosol)
   Genes: HMPREF9344_RS04115 or WP_032503948.1

37. Guanosine ribohydrolase, EC 3.2.2.1
   Guanosine + H2O -> Guanine + D-ribose  (cytosol)
   Genes: HMPREF9344_RS0111065

38. IMP Dehydrogenase, EC 1.1.1.205
   H2O + IMP + NAD+ -> H+ + NADH + Xanthosine 5-phosphate  (cytosol)
   Genes: 765064.3.1477_19.peg

39. GMP Synthase, EC 6.3.5.2
   ATP + L-glutamine + H2O + Xanthosine 5-phosphate -> AMP + L-glutamate + GMP + 2 H+ + Diphosphate  (cytosol)
   Genes: 765064.3.1472_17.peg or 765064.3.1763_17.peg

40. Guanylate Kinase (GMP:ATP), EC 2.7.4.8
   ATP + GMP <-> ADP + GDP  (cytosol)
   Genes: (HMPREF9344_RS00920 or WP_002524039.1) or (HMPREF9344_RS00920 or WP_002524039.1)

41. guanylate kinase (GMPdATP), EC 2.7.4.8
   dATP + GMP <-> dADP + GDP  (cytosol)
   Genes: HMPREF9344_RS00920 or WP_002524039.1

42. adenylate kinase (dATP)
   AMP + dATP <-> ADP + dADP  (cytosol)
   Genes: 765064.3.1410_17.peg

43. Nucleoside-Diphosphate Kinase (ATP:dADP), EC 2.7.4.6
   ATP + dADP <-> ADP + dATP  (cytosol)
   Genes: HMPREF9344_RS02595 or WP_002523789.1

44. ATP:AMP Phosphotransferase Ec:2.7.4.11
   ATP + dAMP(2-) <-> ADP + dADP  (cytosol)
   Genes: WP_002517589.1 or HMPREF9344_RS04620

45. Inosine hydrolase, EC 3.2.2.8
   H2O + Inosine -> Hypoxanthine + D-ribose  (cytosol)
   Genes: HMPREF9344_RS0111065 or WP_002523289.1

46. Nucleoside-Diphosphate Kinase (ATP:GDP), EC 2.7.4.6
   ATP + GDP <-> ADP + GTP  (cytosol)
   Genes: HMPREF9344_RS02595 or WP_002523789.1

47. Nucleoside-Diphosphate Kinase (ATP:DIDP), EC 2.7.4.6
   ATP + dIDP <-> ADP + dITP(4-)  (cytosol)
   Genes: WP_002523789.1

48. Nucleoside-Diphosphate Kinase (ATP:UDP), EC 2.7.4.6
   ATP + UDP <-> ADP + UTP  (cytosol)
   Genes: 765064.3.1878_16.peg

49. CTP Synthase (NH3), EC 6.3.4.2
   ATP + Ammonium + UTP -> ADP + CTP + 2 H+ + phosphate  (cytosol)
   Genes: HMPREF9344_RS00055 or (WP_002550479.1 or HMPREF9344_RS10090)

50. UTPcytidine 5-phosphotransferase, EC 2.7.1.48
   Cytidine + UTP -> CMP + H+ + UDP  (cytosol)
   Genes: WP_032505592.1

51. ribonucleoside-triphosphate reductase (UTP), EC 1.17.4.2
   Reduced thioredoxin + UTP -> dUTP + H2O + Oxidized thioredoxin  (cytosol)
   Genes: HMPREF9344_RS10415

52. Uridine triphosphate:AMP phosphotransferase, EC 2.7.4.10
   AMP + UTP <-> ADP + UDP  (cytosol)
   Genes: 765064.3.1410_17.peg

53. ATP:nucleoside-phosphate phosphotransferase
   ATP + Nucleoside phosphate <-> ADP + Nucleoside diphosphate  (cytosol)
   Genes: HMPREF9344_RS00920 or WP_002524039.1

54. Purine-Nucleoside Phosphorylase (Adenosine), EC 2.4.2.1
   Adenosine + phosphate <-> Adenine + alpha-D-Ribose 1-phosphate  (cytosol)
   Genes: HMPREF9344_RS04115 or WP_032503948.1

55. Purine-Nucleoside Phosphorylase (Xanthosine), EC 2.4.2.-, 2.4.2.1
   phosphate + xanthosine <-> alpha-D-Ribose 1-phosphate + Xanthine  (cytosol)
   Genes: HMPREF9344_RS04115 or WP_032503948.1

56. Ribonucleoside-Diphosphate Reductase (ADP), EC 1.17.4.1
   ADP + Reduced thioredoxin -> dADP + H2O + Oxidized thioredoxin  (cytosol)
   Genes: HMPREF9344_RS10500 or HMPREF9344_RS10505

57. Ribonucleoside-Diphosphate Reductase (GDP), EC 1.17.4.1
   GDP + Reduced thioredoxin -> dGDP + H2O + Oxidized thioredoxin  (cytosol)
   Genes: HMPREF9344_RS10500 or HMPREF9344_RS10505

58. Ribonucleoside-Diphosphate Reductase (UDP), EC 1.17.4.1
   Reduced thioredoxin + UDP -> dUDP + H2O + Oxidized thioredoxin  (cytosol)
   Genes: HMPREF9344_RS10500 or HMPREF9344_RS10505

59. ribonucleoside-triphosphate reductase (ATP), EC 1.17.4.2
   ATP + Reduced thioredoxin -> dATP + H2O + Oxidized thioredoxin  (cytosol)
   Genes: HMPREF9344_RS10415

60. ribonucleoside-triphosphate reductase (GTP), EC 1.17.4.2
   GTP + Reduced thioredoxin -> dGTP + H2O + Oxidized thioredoxin  (cytosol)
   Genes: HMPREF9344_RS10415

61. Sulfate Adenylyltransferase, EC 2.7.7.4
   ATP + H+ + sulfate -> 5-adenylyl sulfate(2-) + Diphosphate  (cytosol)
   Genes: 765064.3.910_11.peg or 765064.3.912_4.peg

62. Thymidine Kinase (ATP:Thymidine), EC 2.7.1.145, 2.7.1.21
   ATP + Thymidine -> ADP + dTMP + H+  (cytosol)
   Genes: WP_002523949.1 or HMPREF9344_RS01620

63. UMP Kinase, EC 2.7.4.14, 2.7.4.22, 2.7.4.4
   ATP + UMP <-> ADP + UDP  (cytosol)
   Genes: (WP_002517589.1 or HMPREF9344_RS04620) or (WP_002524039.1 or HMPREF9344_RS00920)

64. Guanosine Aminohydrolase, EC 3.5.4.15
   Guanosine + H2O + H+ <-> Ammonium + xanthosine  (cytosol)
   Genes: HMPREF9344_RS01235 or WP_002520514.1

65. Xanthosine hydrolase, EC 3.2.2.8
   H2O + xanthosine -> D-ribose + Xanthine  (cytosol)
   Genes: HMPREF9344_RS0111065

66. ITPcytidine 5-phosphotransferase, EC 2.7.4.14
   Cytidine + ITP(3-) -> CMP + H+ + IDP(3-)  (cytosol)
   Genes: HMPREF9344_RS00825 or WP_002516760.1

67. Nucleoside-Diphosphate Kinase (ATP:IDP), EC 2.7.4.6
   ATP + IDP(3-) <-> ADP + ITP(3-)  (cytosol)
   Genes: HMPREF9344_RS02595 or WP_002523789.1

Genes: HMPREF9344_RS04780, 765064.3.1410_17.peg, WP_002517589.1, HMPREF9344_RS04620, HMPREF9344_RS08355, WP_002519108.1, HMPREF9344_RS02735, WP_002516495.1, HMPREF9344_RS00060, 765064.3.10.peg, HMPREF9344_RS00055, WP_002550479.1, HMPREF9344_RS10090, WP_032505592.1, HMPREF9344_RS00825, WP_002516760.1, HMPREF9344_RS03845, WP_002523602.1, HMPREF9344_RS00920, WP_002524039.1, HMPREF9344_RS08135, WP_002522978.1, WP_002523949.1, HMPREF9344_RS01620, HMPREF9344_RS04115, WP_032503948.1, 765064.3.1472_17.peg, 765064.3.1763_17.peg, HMPREF9344_RS0111065, 765064.3.1477_19.peg, WP_002523289.1, HMPREF9344_RS02595, WP_002523789.1, 765064.3.1878_16.peg, WP_002520457.1, HMPREF9344_RS10500, HMPREF9344_RS10505, HMPREF9344_RS10415, 765064.3.910_11.peg, 765064.3.912_4.peg, 765064.3.1574_20.peg, HMPREF9344_RS01235, WP_002520514.1

Subsystem: Nucleotide interconversion